Path2Models BMID000000141423: Nitrotoluene degradation
Organism: Vibrio cholerae IEC224
3 reactions and 3 genes.
The model assigns no subsystems; reactions are grouped by the KEGG pathway of their KEGG reaction, so a group may be only a fragment of its pathway. Arrows are two-way because the pipeline did not curate directions.

reaction | equation | compartment | EC | gene rule | PMID
R08042 | H2O + 2-hydroxylamino-4,6-dinitrotoluene + 2 NAD(+) ⇌ 2 H(+) + 2 NADH(2-) + 2,4,6-trinitrotoluene | intracellular | 1.-.-.- | O3Y_03330 or O3Y_16518 or O3Y_18143 | -
R08017 | 2 H(+) + 2 NADH(2-) + 2,4,6-trinitrotoluene ⇌ 4-hydroxylamino-2,6-dinitrotoluene + H2O + 2 NAD(+) | intracellular | 1.-.-.- | O3Y_03330 or O3Y_16518 or O3Y_18143 | -
R08014 | 2 H(+) + 2,4,6-trinitrotoluene + 2 NADPH ⇌ 4-hydroxylamino-2,6-dinitrotoluene + H2O + 2 NADP(+) | intracellular | 1.-.-.-, 1.7.1.- | O3Y_03330 or O3Y_16518 or O3Y_18143 | -